A KEGG organism pathway
Organism: Acinetobacter baumannii TCDC-AB0715 (Prokaryotes > Bacteria > other Gammaproteobacteria > Acinetobacter)
Genes are placed on KEGG's reference pathway by orthology. The organism may not use every step.

Reactions
L-Glutamate => L-Glutamyl 5-phosphate. ATP + L-Glutamate <=> ADP + L-Glutamyl 5-phosphate (R00239, EC 2.7.2.11). Catalysed by glutamate 5-kinase: proB (ABTW07_2949).
L-Glutamyl 5-phosphate => L-Glutamate 5-semialdehyde. L-Glutamate 5-semialdehyde + Orthophosphate + NADP+ <=> L-Glutamyl 5-phosphate + NADPH + H+ (R03313, EC 1.2.1.41). Catalysed by glutamate-5-semialdehyde dehydrogenase: ABTW07_0529.

This pathway is Carbapenem biosynthesis - Acinetobacter baumannii TCDC-AB0715.
KEGG pathway abd00332
Class: Metabolism > Biosynthesis of other secondary metabolites
